One subsystem of Lactobacillus rhamnosus strain Lrh21 (Tjmoutinho/Lactobacillus), a genome-scale metabolic model of Lacticaseibacillus rhamnosus: 10 reactions and 6 genes.
The model file names no subsystems; reactions are grouped by the subsystem or pathway that their identifiers have in BiGG, VMH, KEGG or MetaCyc, so a group may be only a fragment of its pathway.

1. CoA:apo-[acyl-carrier-protein] pantetheinephosphotransferase, EC 2.7.8.-, 2.7.8.7
   CoA + apo-ACP <=> Adenosine 3-5-bisphosphate + ACP  (cytosol)
   Genes: 47715_._161_._peg_._1632

2. ATP:pantothenate 4'-phosphotransferase, EC 2.7.1.33
   ATP + PAN <=> ADP + H+ + 4-phosphopantothenate  (cytosol)
   Genes: 47715_._161_._peg_._2413 or 47715_._161_._peg_._2413

3. (R)-4'-Phosphopantothenate:L-cysteine ligase, EC 6.3.2.5
   CTP + L-Cysteine + 4-phosphopantothenate => PPi + CMP + 2 H+ + (R)-4'-Phosphopantothenoyl-L-cysteine  (cytosol)
   Genes: 47715_._161_._peg_._211

4. ATP:pantothenate 4'-phosphotransferase, EC 2.7.1.33
   ATP + N-Pantothenoylcysteine <=> ADP + H+ + (R)-4'-Phosphopantothenoyl-L-cysteine  (cytosol)
   Genes: 47715_._161_._peg_._2413

5. N-[(R)-4'-Phosphopantothenoyl]-L-cysteine carboxy-lyase, EC 4.1.1.36
   H+ + (R)-4'-Phosphopantothenoyl-L-cysteine => CO2 + Phosphopantetheine  (cytosol)
   Genes: 47715_._161_._peg_._211 and 47715_._161_._peg_._211

6. ATP:pantetheine-4'-phosphate adenylyltransferase, EC 2.7.7.3
   ATP + Phosphopantetheine <=> PPi + Dephospho-CoA  (cytosol)
   Genes: 47715_._161_._peg_._1426

7. ATP:dephospho-CoA 3'-phosphotransferase, EC 2.7.1.24
   ATP + Dephospho-CoA => ADP + CoA + H+  (cytosol)
   Genes: 47715_._161_._peg_._131

8. ATP:pantothenate 4'-phosphotransferase, EC 2.7.1.33, 2.7.1.34
   ATP + Pantetheine <=> ADP + H+ + Phosphopantetheine  (cytosol)
   Genes: 47715_._161_._peg_._2413

9. (R)-4'-Phosphopantothenate:L-cysteine ligase, EC 6.3.2.5, 6.3.2.51
   ATP + L-Cysteine + 4-phosphopantothenate => PPi + AMP + 2 H+ + (R)-4'-Phosphopantothenoyl-L-cysteine  (cytosol)
   Genes: 47715_._161_._peg_._211

10. 5,10-Methylenetetrahydrofolate:3-methyl-2-oxobutanoate hydroxymethyltransferase, EC 2.1.2.11
   H2O + 3-Methyl-2-oxobutanoate + 5-10-Methylenetetrahydrofolate <=> Tetrahydrofolate + 2-Dehydropantoate  (cytosol)
   Genes: 47715_._161_._peg_._80

Genes: 47715_._161_._peg_._211, 47715_._161_._peg_._131, 47715_._161_._peg_._1426, 47715_._161_._peg_._1632, 47715_._161_._peg_._2413, 47715_._161_._peg_._80

Subsystem: Pantothenate and CoA biosynthesis